Cofactor and Prosthetic Group Metabolism in an organism or community that the file does not name
Subsystem of SRR9274793.asm1 (Gibbons-Lab/2021_microbiome_course_data), a genome-scale metabolic model of an organism or community that the file does not name. It holds 17 reactions and 15 genes.
The model file names no subsystems; reactions are grouped by the subsystem or pathway that their identifiers have in BiGG, VMH, KEGG or MetaCyc, so a group may be only a fragment of its pathway.

1. 4-(cytidine 5'-diphospho)-2-C-methyl-D-erythritol kinase (CDPMEK_1)
   4-(cytidine 5'-diphospho)-2-C-methyl-D-erythritol + ATP => 2-phospho-4-(cytidine 5'-diphospho)-2-C-methyl-D-erythritol + ADP + H+  (cytosol)
   Genes: k141_26_47

2. Dephospho-CoA kinase (DPCOAK_1)
   ATP + Dephospho-CoA => ADP + Coenzyme A + H+  (cytosol)
   Genes: k141_112_48

3. GTP cyclohydrolase II (GTPCII_1)
   GTP + 3 H2O => 2 5 Diamino 6 hydroxy 4 5 phosphoribosylamino pyrimidine + Formate + 2 H+ + Diphosphate  (cytosol)

4. ATP:GTP 3'-diphosphotransferase (GTPDPK_1), EC 2.7.6.5
   ATP + GTP => AMP + Guanosine 3'-diphosphate 5'-triphosphate + H+  (cytosol)
   Genes: k141_118_22 or k141_59_15
   Rhea 22088, 22089; KEGG R00429; MetaNetX MNXR100457

5. Hydroxymethylpyrimidine kinase (ATP) (HMPK1_1)
   4-Amino-5-hydroxymethyl-2-methylpyrimidine + ATP => 4-Amino-2-methyl-5-phosphomethylpyrimidine + ADP + H+  (cytosol)
   Genes: k141_101_18

6. Lipoate-ATP adenylate transferase (LIPATPT_2)
   ATP + H+ + Lipoate => Lipoyl-AMP + Diphosphate  (cytosol)
   Genes: k141_58_45

7. NAD kinase (NADK_1)
   ATP + Nicotinamide adenine dinucleotide => ADP + Nicotinamide adenine dinucleotide phosphate + H+  (cytosol)
   Genes: k141_60_45

8. Pyridoxal kinase (PYDXK_1)
   ATP + Pyridoxal => ADP + Pyridoxal 5'-phosphate + H+  (cytosol)
   Genes: k141_101_18

9. Riboflavin kinase (RBFK_1)
   ATP + Riboflavin C17H20N4O6 => ADP + FMN C17H19N4O9P + H+  (cytosol)
   Genes: k141_151_85

10. FMN adenylyltransferase (FMNAT_1)
   ATP + FMN C17H19N4O9P + H+ => Flavin adenine dinucleotide oxidized + Diphosphate  (cytosol)
   Genes: k141_151_85

11. Staphyloferrin A Mediated Iron Acquisition (SMIA1)
   Fe2+ + Staphyloferrin A <=> Iron bound extracellular staphyloferrin A  (extracellular space)
   Genes: k141_112_44

12. Staphyloferrin B Mediated Iron Acquisition (SMIB1)
   Fe2+ + Staphyloferrin B <=> Iron bound extracellular staphyloferrin B  (extracellular space)
   Genes: k141_112_44

13. Hydrogen peroxide reductase (thioredoxin) (THIORDXi), EC 1.11.1.15, 1.11.1.16
   Hydrogen peroxide + Reduced thioredoxin => 2 H2O + Oxidized thioredoxin  (cytosol)
   Genes: k141_219_49 or k141_58_37 or (k141_219_48 and k141_219_49) or (k141_219_49 and k141_58_37)
   MetaNetX MNXR104815

14. Thiazole phosphate synthesis (THZPSN_1)
   ATP + L-Cysteine + 1-deoxy-D-xylulose 5-phosphate + L-Tyrosine => 4-Hydroxy-benzyl alcohol + 4-Methyl-5-(2-phosphoethyl)-thiazole + L-Alanine + AMP + CO2 + H2O + Diphosphate + H+  (cytosol)
   Genes: k141_118_50

15. Glycine-cleavage complex (GCCa_1)
   GcvH N6-(lipoyl)lysine + Glycine + H+ => CO2 + S-Aminomethyldihydrolipoylprotein (gcvH)  (cytosol)
   Genes: k141_58_41

16. Glycine cleavage complex (GCCb_1)
   S-Aminomethyldihydrolipoylprotein (gcvH) + 5,6,7,8-Tetrahydrofolate => Dihydrolipolprotein (gcvH) + 5,10-Methylenetetrahydrofolate + Ammonium  (cytosol)
   Genes: k141_58_41

17. Glycine-cleavage complex (GCCc_1)
   Dihydrolipolprotein (gcvH) + Nicotinamide adenine dinucleotide <=> GcvH N6-(lipoyl)lysine + H+ + Nicotinamide adenine dinucleotide - reduced  (cytosol)
   Genes: k141_58_41 and k141_60_13